iCTH754 (maranasgroup/iCTH669): Alanine and Aspartate Metabolism
Organism: an organism or community that the file does not name
5 reactions and 14 genes.
The model file names no subsystems; reactions are grouped by the subsystem or pathway that their identifiers have in BiGG, VMH, KEGG or MetaCyc, so a group may be only a fragment of its pathway.

- L Alanine c => D Alanine c in the cytosol. Alanine racemase (EC 5.1.1.1), encoded by CLO1313_RS01490_CDS_1 [CLO1313_RS01490] or CLO1313_RS07230_CDS_1 [CLO1313_RS07230]. Rhea 20249, 20250, 20251, 20252; KEGG R00401; MetaNetX MNXR626.
- asptrnaasn_c + ATP_c + L Glutamine c + H2O_c => ADP_c + Asn tRNAAsn c + L Glutamate c + H plus c + Phosphate_c in the cytosol. Aspartyl-tRNA(Asn) amidotransferase (EC 6.3.5.6), encoded by CLO1313_RS06010_CDS_1 [CLO1313_RS06010] or CLO1313_RS06015_CDS_1 [CLO1313_RS06015] or CLO1313_RS11710_CDS_1 [CLO1313_RS11710] or CLO1313_RS06020_CDS_1 [CLO1313_RS06020] or CLO1313_RS11705_CDS_1 [CLO1313_RS11705] or CLO1313_RS11715_CDS_1 [CLO1313_RS11715]. Rhea 14513, 14514, 14515, 14516; MetaNetX MNXR36000.
- L Glutamate c + Oxaloacetate_c => 2 Oxoglutarate c + L Aspartate c in the cytosol. Aspartate transaminase (EC 2.6.1.1), encoded by CLO1313_RS07420_CDS_1 [CLO1313_RS07420] or CLO1313_RS09395_CDS_1 [CLO1313_RS09395] or CLO1313_RS01930_CDS_1 [CLO1313_RS01930] or CLO1313_RS08370_CDS_1 [CLO1313_RS08370]. Rhea 21824, 21825, 21826, 21827; KEGG R00355; MetaNetX MNXR32641.
- L Aspartate c + ATP_c + NH3_c => AMP_c + L Asparagine c + 2 H plus c + PPi_c in the cytosol. Asparagine synthetase (EC 6.3.1.1, 6.3.5.4), encoded by CLO1313_RS10960_CDS_1 [CLO1313_RS10960] or CLO1313_RS08490_CDS_1 [CLO1313_RS08490]. Rhea 11372, 11373, 11374, 11375; KEGG R00483; MetaNetX MNXR844.
- L Aspartate c + ATP_c + L Glutamine c + H2O_c => AMP_c + L Asparagine c + L Glutamate c + 2 H plus c + PPi_c in the cytosol. Asparagine synthase (glutamine-hydrolysing) (EC 6.3.5.4), encoded by CLO1313_RS08490_CDS_1 [CLO1313_RS08490] or CLO1313_RS10960_CDS_1 [CLO1313_RS10960]. Rhea 12228, 12229, 12230, 12231, 24877; KEGG R00578; MetaNetX MNXR33036.

Genes: CLO1313_RS07420_CDS_1, CLO1313_RS09395_CDS_1, CLO1313_RS01930_CDS_1, CLO1313_RS08370_CDS_1, CLO1313_RS01490_CDS_1, CLO1313_RS07230_CDS_1, CLO1313_RS10960_CDS_1, CLO1313_RS08490_CDS_1, CLO1313_RS06010_CDS_1, CLO1313_RS06015_CDS_1, CLO1313_RS11710_CDS_1, CLO1313_RS06020_CDS_1, CLO1313_RS11705_CDS_1, CLO1313_RS11715_CDS_1